# Metabolic pathways - Bradyrhizobium amphicarpaeae (part 2 of 10)
KEGG pathway brq01100
Organism: Bradyrhizobium amphicarpaeae (Prokaryotes > Bacteria > Alphaproteobacteria > Bradyrhizobium)
Projected from a reference pathway through KEGG orthologs, so not all of it need apply to this organism.

Tetrahydrofolate biosynthesis, GTP => THF (module M00126, complete in this genome):
Step 7: 7,8-Dihydroneopterin <=> 6-(Hydroxymethyl)-7,8-dihydropterin. 7,8-Dihydroneopterin <=> Glycolaldehyde + 6-(Hydroxymethyl)-7,8-dihydropterin (R03504, EC 4.1.2.25). Catalysed by 7,8-dihydroneopterin aldolase/epimerase/oxygenase: folB (CIT40_09790).
Step 8: 6-(Hydroxymethyl)-7,8-dihydropterin <=> 6-Hydroxymethyl-7,8-dihydropterin diphosphate. ATP + 6-(Hydroxymethyl)-7,8-dihydropterin <=> AMP + 6-Hydroxymethyl-7,8-dihydropterin diphosphate (R03503, EC 2.7.6.3). Catalysed by 2-amino-4-hydroxy-6-hydroxymethyldihydropteridine diphosphokinase: folK (CIT40_09785).
Step 9: From the product of step 7: 6-(Hydroxymethyl)-7,8-dihydropterin <=> Dihydropteroate. 6-(Hydroxymethyl)-7,8-dihydropterin + 4-Aminobenzoate <=> Dihydropteroate + H2O (R03066, EC 2.5.1.15). Catalysed by dihydropteroate synthase: folP (CIT40_09795).
Step 10: From the product of step 8: 6-Hydroxymethyl-7,8-dihydropterin diphosphate <=> Dihydropteroate. 6-Hydroxymethyl-7,8-dihydropterin diphosphate + 4-Aminobenzoate <=> Diphosphate + Dihydropteroate (R03067, EC 2.5.1.15). Catalysed by dihydropteroate synthase: folP.
Step 11: Dihydropteroate <=> Dihydrofolate. ATP + Dihydropteroate + L-Glutamate <=> ADP + Orthophosphate + Dihydrofolate (R02237, EC 6.3.2.12, 6.3.2.17). Catalysed by dihydrofolate synthase / folylpolyglutamate synthase: CIT40_31685.
Step 12: Dihydrofolate <=> Tetrahydrofolate. Tetrahydrofolate + NAD+ <=> Dihydrofolate + NADH + H+ (R00936, EC 1.5.1.3). Catalysed by dihydrofolate reductase: CIT40_24395. Alternatively: Tetrahydrofolate + NADP+ <=> Dihydrofolate + NADPH + H+ (R00939, EC 1.5.1.3). Catalysed by dihydrofolate reductase: CIT40_24395.

Pentose phosphate pathway (Pentose phosphate cycle) (module M00004, complete in this genome):
Step 1: beta-D-Glucose 6-phosphate <=> D-Glucono-1,5-lactone 6-phosphate. beta-D-Glucose 6-phosphate + NADP+ <=> D-Glucono-1,5-lactone 6-phosphate + NADPH + H+ (R02736, EC 1.1.1.363, 1.1.1.49). Catalysed by glucose-6-phosphate 1-dehydrogenase: zwf (CIT40_25635). Alternatively: beta-D-Glucose 6-phosphate + NAD+ <=> D-Glucono-1,5-lactone 6-phosphate + NADH + H+ (R10907, EC 1.1.1.363). Catalysed by glucose-6-phosphate 1-dehydrogenase: zwf.
Step 2: D-Glucono-1,5-lactone 6-phosphate <=> 6-Phospho-D-gluconate. D-Glucono-1,5-lactone 6-phosphate + H2O <=> 6-Phospho-D-gluconate (R02035, EC 3.1.1.31). Catalysed by 6-phosphogluconolactonase: pgl (CIT40_25640); 6-phosphogluconolactonase: CIT40_00520.
Step 3: 6-Phospho-D-gluconate <=> D-Ribulose 5-phosphate. 6-Phospho-D-gluconate + NADP+ <=> D-Ribulose 5-phosphate + CO2 + NADPH + H+ (R01528, EC 1.1.1.44). Catalysed by 6-phosphogluconate dehydrogenase: gnd (CIT40_25630). Alternatively: 6-Phospho-D-gluconate + NAD+ <=> D-Ribulose 5-phosphate + CO2 + NADH + H+ (R10221, EC 1.1.1.343). Catalysed by 6-phosphogluconate dehydrogenase: gnd.
Step 4: D-Ribulose 5-phosphate <=> D-Xylulose 5-phosphate. Reaction R01529 (rpe), as in step 13 of module M00165.
Step 5: From the product of step 3: D-Ribulose 5-phosphate <=> D-Ribose 5-phosphate. Reaction R01056 (rpiA, rpiB), as in step 12 of module M00165.
Step 6: D-Ribose 5-phosphate + D-Xylulose 5-phosphate <=> Sedoheptulose 7-phosphate + D-Glyceraldehyde 3-phosphate. Reaction R01641 (tkt, CIT40_19120, CIT40_19125, CIT40_21980, CIT40_21985), as in step 11 of module M00165.
Step 7: Sedoheptulose 7-phosphate + D-Glyceraldehyde 3-phosphate <=> D-Erythrose 4-phosphate + D-Fructose 6-phosphate. Reaction R08575 (CIT40_25625), as in step 9 of module M00165.
Step 8: D-Erythrose 4-phosphate + D-Xylulose 5-phosphate <=> D-Fructose 6-phosphate + D-Glyceraldehyde 3-phosphate. Reaction R01067 (tkt, CIT40_19120, CIT40_19125, CIT40_21980, CIT40_21985), as in step 7 of module M00165.
Step 9: D-Fructose 6-phosphate <=> alpha-D-Glucose 6-phosphate. alpha-D-Glucose 6-phosphate <=> D-Fructose 6-phosphate (R13199, EC 5.3.1.9). Catalysed by transaldolase / glucose-6-phosphate isomerase: CIT40_25625.
Step 10: alpha-D-Glucose 6-phosphate <=> beta-D-Glucose 6-phosphate (R02739, EC 5.3.1.9). Catalysed by transaldolase / glucose-6-phosphate isomerase: CIT40_25625.

Valine/isoleucine biosynthesis, pyruvate => valine / 2-oxobutanoate => isoleucine (module M00019, complete in this genome):
Step 1: Pyruvate <=> (S)-2-Acetolactate. (S)-2-Acetolactate + CO2 <=> 2 Pyruvate (R00226, EC 2.2.1.6). Catalysed by acetolactate synthase I/II/III large subunit: CIT40_05185, CIT40_09305, CIT40_12805, CIT40_24360, CIT40_25875; acetolactate synthase I/III small subunit: ilvN (CIT40_24355).
Step 2: (S)-2-Acetolactate <=> 3-Hydroxy-3-methyl-2-oxobutanoic acid (R05071, EC 1.1.1.86). Catalysed by ketol-acid reductoisomerase: ilvC (CIT40_24335).
Step 3: 3-Hydroxy-3-methyl-2-oxobutanoic acid => (R)-2,3-Dihydroxy-3-methylbutanoate. (R)-2,3-Dihydroxy-3-methylbutanoate + NADP+ <=> 3-Hydroxy-3-methyl-2-oxobutanoic acid + NADPH + H+ (R04440, EC 1.1.1.86). Catalysed by ketol-acid reductoisomerase: ilvC.
* Alternative to steps 2-3: (S)-2-Acetolactate => (R)-2,3-Dihydroxy-3-methylbutanoate. (R)-2,3-Dihydroxy-3-methylbutanoate + NADP+ <=> (S)-2-Acetolactate + NADPH + H+ (R04439, EC 1.1.1.86). Catalysed by ketol-acid reductoisomerase: ilvC.
Step 4: (R)-2,3-Dihydroxy-3-methylbutanoate <=> 3-Methyl-2-oxobutanoic acid. (R)-2,3-Dihydroxy-3-methylbutanoate <=> 3-Methyl-2-oxobutanoic acid + H2O (R04441, EC 4.2.1.9). Catalysed by dihydroxy-acid dehydratase: ilvD (CIT40_15450), ilvD (CIT40_16290), ilvD (CIT40_22440).
Step 5: 3-Methyl-2-oxobutanoic acid <=> L-Valine. L-Valine + 2-Oxoglutarate <=> 3-Methyl-2-oxobutanoic acid + L-Glutamate (R01214, EC 2.6.1.42). Catalysed by branched-chain amino acid aminotransferase: CIT40_01200, CIT40_04170.
Step 6: New starting compound: 2-Oxobutanoate <=> (S)-2-Aceto-2-hydroxybutanoate. Pyruvate + 2-Oxobutanoate <=> (S)-2-Aceto-2-hydroxybutanoate + CO2 (R08648, EC 2.2.1.6). Catalysed by acetolactate synthase I/II/III large subunit: CIT40_05185, CIT40_09305, CIT40_12805, CIT40_24360, CIT40_25875; acetolactate synthase I/III small subunit: ilvN.
Step 7: (S)-2-Aceto-2-hydroxybutanoate <=> (R)-3-Hydroxy-3-methyl-2-oxopentanoate (R05069, EC 1.1.1.86). Catalysed by ketol-acid reductoisomerase: ilvC.
Step 8: (R)-3-Hydroxy-3-methyl-2-oxopentanoate => (R)-2,3-Dihydroxy-3-methylpentanoate. (R)-2,3-Dihydroxy-3-methylpentanoate + NADP+ <=> (R)-3-Hydroxy-3-methyl-2-oxopentanoate + NADPH + H+ (R05068, EC 1.1.1.86). Catalysed by ketol-acid reductoisomerase: ilvC.
Step 9: (R)-2,3-Dihydroxy-3-methylpentanoate <=> (S)-3-Methyl-2-oxopentanoic acid. (R)-2,3-Dihydroxy-3-methylpentanoate <=> (S)-3-Methyl-2-oxopentanoic acid + H2O (R05070, EC 4.2.1.9). Catalysed by dihydroxy-acid dehydratase: ilvD.
Step 10: (S)-3-Methyl-2-oxopentanoic acid <=> L-Isoleucine. L-Isoleucine + 2-Oxoglutarate <=> (S)-3-Methyl-2-oxopentanoic acid + L-Glutamate (R02199, EC 2.6.1.42). Catalysed by branched-chain amino acid aminotransferase: CIT40_01200, CIT40_04170.

De novo purine biosynthesis, PRPP + glutamine => IMP (module M00048, complete in this genome):
Step 1: 5-Phospho-alpha-D-ribose 1-diphosphate + L-Glutamine <=> 5-Phosphoribosylamine. 5-Phosphoribosylamine + Diphosphate + L-Glutamate <=> L-Glutamine + 5-Phospho-alpha-D-ribose 1-diphosphate + H2O (R01072, EC 2.4.2.14). Catalysed by amidophosphoribosyltransferase: purF (CIT40_12975).
Step 2: 5-Phosphoribosylamine <=> 5'-Phosphoribosylglycinamide. ATP + 5-Phosphoribosylamine + Glycine <=> ADP + Orthophosphate + 5'-Phosphoribosylglycinamide (R04144, EC 6.3.4.13). Catalysed by phosphoribosylamine---glycine ligase: purD (CIT40_04005).
Step 3: 5'-Phosphoribosylglycinamide <=> 5'-Phosphoribosyl-N-formylglycinamide. 10-Formyltetrahydrofolate + 5'-Phosphoribosylglycinamide <=> Tetrahydrofolate + 5'-Phosphoribosyl-N-formylglycinamide (R04325, EC 2.1.2.2). Catalysed by phosphoribosylglycinamide formyltransferase 1: purN (CIT40_13335).
Step 4: 5'-Phosphoribosyl-N-formylglycinamide <=> 2-(Formamido)-N1-(5'-phosphoribosyl)acetamidine. ATP + 5'-Phosphoribosyl-N-formylglycinamide + L-Glutamine + H2O <=> ADP + Orthophosphate + 2-(Formamido)-N1-(5'-phosphoribosyl)acetamidine + L-Glutamate (R04463, EC 6.3.5.3). Catalysed by phosphoribosylformylglycinamidine synthase subunit PurS: purS (CIT40_20635); phosphoribosylformylglycinamidine synthase subunit PurQ / glutaminase: purQ (CIT40_20625); phosphoribosylformylglycinamidine synthase subunit PurL: purL (CIT40_20605).
Step 5: 2-(Formamido)-N1-(5'-phosphoribosyl)acetamidine <=> Aminoimidazole ribotide. ATP + 2-(Formamido)-N1-(5'-phosphoribosyl)acetamidine <=> ADP + Orthophosphate + Aminoimidazole ribotide (R04208, EC 6.3.3.1). Catalysed by phosphoribosylformylglycinamidine cyclo-ligase: purM (CIT40_13330).
Step 6: Aminoimidazole ribotide <=> 5-Carboxyamino-1-(5-phospho-D-ribosyl)imidazole. ATP + Aminoimidazole ribotide + HCO3- <=> ADP + Orthophosphate + 5-Carboxyamino-1-(5-phospho-D-ribosyl)imidazole (R07404, EC 6.3.4.18). Catalysed by 5-(carboxyamino)imidazole ribonucleotide synthase: CIT40_26845.
Step 7: 5-Carboxyamino-1-(5-phospho-D-ribosyl)imidazole <=> 1-(5-Phospho-D-ribosyl)-5-amino-4-imidazolecarboxylate (R07405, EC 5.4.99.18). Catalysed by 5-(carboxyamino)imidazole ribonucleotide mutase: purE (CIT40_26840).
Step 8: 1-(5-Phospho-D-ribosyl)-5-amino-4-imidazolecarboxylate <=> 1-(5'-Phosphoribosyl)-5-amino-4-(N-succinocarboxamide)-imidazole. ATP + 1-(5-Phospho-D-ribosyl)-5-amino-4-imidazolecarboxylate + L-Aspartate <=> ADP + Orthophosphate + 1-(5'-Phosphoribosyl)-5-amino-4-(N-succinocarboxamide)-imidazole (R04591, EC 6.3.2.6). Catalysed by phosphoribosylaminoimidazole-succinocarboxamide synthase: purC (CIT40_20640), CIT40_31355.
Step 9: 1-(5'-Phosphoribosyl)-5-amino-4-(N-succinocarboxamide)-imidazole <=> 1-(5'-Phosphoribosyl)-5-amino-4-imidazolecarboxamide. 1-(5'-Phosphoribosyl)-5-amino-4-(N-succinocarboxamide)-imidazole <=> Fumarate + 1-(5'-Phosphoribosyl)-5-amino-4-imidazolecarboxamide (R04559, EC 4.3.2.2). Catalysed by adenylosuccinate lyase: purB (CIT40_20485).
Step 10: 1-(5'-Phosphoribosyl)-5-amino-4-imidazolecarboxamide <=> 1-(5'-Phosphoribosyl)-5-formamido-4-imidazolecarboxamide. 10-Formyltetrahydrofolate + 1-(5'-Phosphoribosyl)-5-amino-4-imidazolecarboxamide <=> Tetrahydrofolate + 1-(5'-Phosphoribosyl)-5-formamido-4-imidazolecarboxamide (R04560, EC 2.1.2.3). Catalysed by phosphoribosylaminoimidazolecarboxamide formyltransferase / IMP cyclohydrolase: purH (CIT40_32570).
Step 11: 1-(5'-Phosphoribosyl)-5-formamido-4-imidazolecarboxamide <=> IMP. IMP + H2O <=> 1-(5'-Phosphoribosyl)-5-formamido-4-imidazolecarboxamide (R01127, EC 3.5.4.10). Catalysed by phosphoribosylaminoimidazolecarboxamide formyltransferase / IMP cyclohydrolase: purH.

Cobalamin biosynthesis, aerobic, uroporphyrinogen III => precorrin 2 => cobyrinate a,c-diamide (module M00925, complete in this genome):
Step 1: Uroporphyrinogen III <=> Precorrin 2. 2 S-Adenosyl-L-methionine + Uroporphyrinogen III <=> 2 S-Adenosyl-L-homocysteine + Precorrin 2 (R03194, EC 2.1.1.107). Catalysed by uroporphyrin-III C-methyltransferase / precorrin-2 dehydrogenase / sirohydrochlorin ferrochelatase: cysG (CIT40_27710); uroporphyrin-III C-methyltransferase: cobA (CIT40_10850).
Step 2: Precorrin 2 <=> Precorrin 3A. S-Adenosyl-L-methionine + Precorrin 2 <=> S-Adenosyl-L-homocysteine + Precorrin 3A + H+ (R03948, EC 2.1.1.130). Catalysed by precorrin-2/cobalt-factor-2 C20-methyltransferase: CIT40_10815.
Step 3: Precorrin 3A <=> Precorrin 3B. Precorrin 3A + Oxygen + NADH + H+ <=> Precorrin 3B + NAD+ + H2O (R05217, EC 1.14.13.83). Catalysed by precorrin-3B synthase: cobG (CIT40_10805).
Step 4: Precorrin 3B <=> Precorrin 4. S-Adenosyl-L-methionine + Precorrin 3B <=> S-Adenosyl-L-homocysteine + Precorrin 4 (R05180, EC 2.1.1.131). Catalysed by precorrin-3B C17-methyltransferase / cobalt-factor III methyltransferase: cobJ (CIT40_10820).
Step 5: Precorrin 4 <=> Precorrin 5. S-Adenosyl-L-methionine + Precorrin 4 <=> S-Adenosyl-L-homocysteine + Precorrin 5 (R05181, EC 2.1.1.133). Catalysed by precorrin-4/cobalt-precorrin-4 C11-methyltransferase: cobM (CIT40_10840).
Step 6: Precorrin 5 <=> Precorrin 6X. Precorrin 6X + Acetate + S-Adenosyl-L-homocysteine <=> Precorrin 5 + S-Adenosyl-L-methionine + H2O (R05219, EC 2.1.1.152). Catalysed by precorrin-6A synthase: cobF (CIT40_10860).
Step 7: Precorrin 6X <=> Precorrin 6Y. Precorrin 6Y + NADP+ <=> Precorrin 6X + NADPH + H+ (R05150, EC 1.3.1.54). Catalysed by precorrin-6A/cobalt-precorrin-6A reductase: CIT40_10825.
Step 8: Precorrin 6Y <=> Precorrin 8X. 2 S-Adenosyl-L-methionine + Precorrin 6Y <=> 2 S-Adenosyl-L-homocysteine + Precorrin 8X + CO2 (R05149, EC 2.1.1.132). Catalysed by precorrin-6B C5,15-methyltransferase / cobalt-precorrin-6B C5,C15-methyltransferase: cbiE (CIT40_10830).
Step 9: Precorrin 8X <=> Hydrogenobyrinate (R05177, EC 5.4.99.61). Catalysed by precorrin-8X/cobalt-precorrin-8 methylmutase: CIT40_10810.
Step 10: Hydrogenobyrinate <=> Hydrogenobyrinate a,c diamide. Hydrogenobyrinate + 2 L-Glutamine + 2 ATP + 2 H2O <=> Hydrogenobyrinate a,c diamide + 2 Orthophosphate + 2 L-Glutamate + 2 ADP (R05224, EC 6.3.5.9). Catalysed by cobyrinic acid a,c-diamide synthase: CIT40_10845.
Step 11: Hydrogenobyrinate a,c diamide <=> Cob(II)yrinate a,c diamide. Hydrogenobyrinate a,c diamide + Cobalt ion + ATP + H2O <=> Cob(II)yrinate a,c diamide + Orthophosphate + ADP + H+ (R05227, EC 6.6.1.2). Catalysed by cobaltochelatase CobN: cobN (CIT40_10800); cobaltochelatase CobS: cobS (CIT40_01505); cobaltochelatase CobT: cobT (CIT40_01520).

Histidine biosynthesis, PRPP => histidine (module M00026, complete in this genome):
Step 1: 5-Phospho-alpha-D-ribose 1-diphosphate <=> 1-(5-Phospho-D-ribosyl)-ATP. 1-(5-Phospho-D-ribosyl)-ATP + Diphosphate <=> ATP + 5-Phospho-alpha-D-ribose 1-diphosphate (R01071, EC 2.4.2.17). Catalysed by ATP phosphoribosyltransferase: hisG (CIT40_03875); ATP phosphoribosyltransferase regulatory subunit: CIT40_03880.
Step 2: 1-(5-Phospho-D-ribosyl)-ATP <=> Phosphoribosyl-AMP. 1-(5-Phospho-D-ribosyl)-ATP + H2O <=> Phosphoribosyl-AMP + Diphosphate (R04035, EC 3.6.1.31). Catalysed by phosphoribosyl-ATP pyrophosphohydrolase: hisE (CIT40_28710), CIT40_32170.
Step 3: Phosphoribosyl-AMP <=> 5-(5-Phospho-D-ribosylaminoformimino)-1-(5-phosphoribosyl)-imidazole-4-carboxamide. Phosphoribosyl-AMP + H2O <=> 5-(5-Phospho-D-ribosylaminoformimino)-1-(5-phosphoribosyl)-imidazole-4-carboxamide (R04037, EC 3.5.4.19). Catalysed by phosphoribosyl-AMP cyclohydrolase: hisI (CIT40_19580).
Step 4: 5-(5-Phospho-D-ribosylaminoformimino)-1-(5-phosphoribosyl)-imidazole-4-carboxamide <=> N-(5'-Phospho-D-1'-ribulosylformimino)-5-amino-1-(5''-phospho-D-ribosyl)-4-imidazolecarboxamide (R04640, EC 5.3.1.16). Catalysed by phosphoribosylformimino-5-aminoimidazole carboxamide ribotide isomerase: hisA (CIT40_32180).
Step 5: N-(5'-Phospho-D-1'-ribulosylformimino)-5-amino-1-(5''-phospho-D-ribosyl)-4-imidazolecarboxamide <=> D-erythro-1-(Imidazol-4-yl)glycerol 3-phosphate. N-(5'-Phospho-D-1'-ribulosylformimino)-5-amino-1-(5''-phospho-D-ribosyl)-4-imidazolecarboxamide + L-Glutamine <=> D-erythro-1-(Imidazol-4-yl)glycerol 3-phosphate + 1-(5'-Phosphoribosyl)-5-amino-4-imidazolecarboxamide + L-Glutamate (R04558, EC 4.3.2.10). Catalysed by imidazole glycerol-phosphate synthase subunit HisF: hisF (CIT40_32175); imidazole glycerol-phosphate synthase subunit HisH: hisH (CIT40_32185).
Step 6: D-erythro-1-(Imidazol-4-yl)glycerol 3-phosphate <=> 3-(Imidazol-4-yl)-2-oxopropyl phosphate. D-erythro-1-(Imidazol-4-yl)glycerol 3-phosphate <=> 3-(Imidazol-4-yl)-2-oxopropyl phosphate + H2O (R03457, EC 4.2.1.19). Catalysed by imidazoleglycerol-phosphate dehydratase: hisB (CIT40_32195).
Step 7: 3-(Imidazol-4-yl)-2-oxopropyl phosphate <=> L-Histidinol phosphate. L-Histidinol phosphate + 2-Oxoglutarate <=> 3-(Imidazol-4-yl)-2-oxopropyl phosphate + L-Glutamate (R03243, EC 2.6.1.9). Catalysed by histidinol-phosphate aminotransferase: hisC (CIT40_02830).
Step 8: L-Histidinol phosphate <=> L-Histidinol. L-Histidinol phosphate + H2O <=> L-Histidinol + Orthophosphate (R03013, EC 3.1.3.15). Catalysed by histidinol-phosphatase: hisN (CIT40_03315).
Step 9: L-Histidinol <=> L-Histidinal. L-Histidinol + NAD+ <=> L-Histidinal + NADH + H+ (R03012, EC 1.1.1.23). Catalysed by histidinol dehydrogenase: hisD (CIT40_28995).
Step 10: L-Histidinal <=> L-Histidine. L-Histidinal + H2O + NAD+ <=> L-Histidine + NADH + H+ (R01163, EC 1.1.1.23). Catalysed by histidinol dehydrogenase: hisD.

Lysine biosynthesis, succinyl-DAP pathway, aspartate => lysine (module M00016, complete in this genome):
Step 1: L-Aspartate <=> 4-Phospho-L-aspartate. ATP + L-Aspartate <=> ADP + 4-Phospho-L-aspartate (R00480, EC 2.7.2.4). Catalysed by aspartate kinase: CIT40_01305.
Step 2: 4-Phospho-L-aspartate <=> L-Aspartate 4-semialdehyde. L-Aspartate 4-semialdehyde + Orthophosphate + NADP+ <=> 4-Phospho-L-aspartate + NADPH + H+ (R02291, EC 1.2.1.11). Catalysed by aspartate-semialdehyde dehydrogenase: CIT40_15990, CIT40_32965.
Step 3: L-Aspartate 4-semialdehyde <=> (2S,4S)-4-Hydroxy-2,3,4,5-tetrahydrodipicolinate. L-Aspartate 4-semialdehyde + Pyruvate <=> (2S,4S)-4-Hydroxy-2,3,4,5-tetrahydrodipicolinate + H2O (R10147, EC 4.3.3.7). Catalysed by 4-hydroxy-tetrahydrodipicolinate synthase: CIT40_04585, CIT40_04980, dapA (CIT40_17655), CIT40_18660, dapA (CIT40_25760), CIT40_29265.
Step 4: (2S,4S)-4-Hydroxy-2,3,4,5-tetrahydrodipicolinate <=> 2,3,4,5-Tetrahydrodipicolinate. 2,3,4,5-Tetrahydrodipicolinate + NAD+ + H2O <=> (2S,4S)-4-Hydroxy-2,3,4,5-tetrahydrodipicolinate + NADH + H+ (R04198, EC 1.17.1.8). Catalysed by 4-hydroxy-tetrahydrodipicolinate reductase: dapB (CIT40_32015). Alternatively: 2,3,4,5-Tetrahydrodipicolinate + NADP+ + H2O <=> (2S,4S)-4-Hydroxy-2,3,4,5-tetrahydrodipicolinate + NADPH + H+ (R04199, EC 1.17.1.8). Catalysed by 4-hydroxy-tetrahydrodipicolinate reductase: dapB.
Step 5: 2,3,4,5-Tetrahydrodipicolinate <=> N-Succinyl-2-L-amino-6-oxoheptanedioate. Succinyl-CoA + 2,3,4,5-Tetrahydrodipicolinate + H2O <=> CoA + N-Succinyl-2-L-amino-6-oxoheptanedioate (R04365, EC 2.3.1.117). Catalysed by 2,3,4,5-tetrahydropyridine-2,6-dicarboxylate N-succinyltransferase: dapD (CIT40_29480).
Step 6: N-Succinyl-2-L-amino-6-oxoheptanedioate <=> N-Succinyl-LL-2,6-diaminoheptanedioate. N-Succinyl-LL-2,6-diaminoheptanedioate + 2-Oxoglutarate <=> N-Succinyl-2-L-amino-6-oxoheptanedioate + L-Glutamate (R04475, EC 2.6.1.17). Catalysed by acetylornithine/N-succinyldiaminopimelate aminotransferase: CIT40_15655, CIT40_29925; N-succinyldiaminopimelate aminotransferase: CIT40_11825, CIT40_32385.
Step 7: N-Succinyl-LL-2,6-diaminoheptanedioate <=> LL-2,6-Diaminoheptanedioate. N-Succinyl-LL-2,6-diaminoheptanedioate + H2O <=> Succinate + LL-2,6-Diaminoheptanedioate (R02734, EC 3.5.1.18). Catalysed by succinyl-diaminopimelate desuccinylase: dapE (CIT40_29490).
Step 8: LL-2,6-Diaminoheptanedioate <=> meso-2,6-Diaminoheptanedioate (R02735, EC 5.1.1.7). Catalysed by diaminopimelate epimerase: dapF (CIT40_00015).
Step 9: meso-2,6-Diaminoheptanedioate <=> L-Lysine. meso-2,6-Diaminoheptanedioate <=> L-Lysine + CO2 (R00451, EC 4.1.1.20). Catalysed by diaminopimelate decarboxylase: lysA (CIT40_02760).

Cobalamin biosynthesis, cobyrinate a,c-diamide => cobalamin (module M00122, complete in this genome):
Step 1: Cob(II)yrinate a,c diamide <=> Adenosyl cobyrinate a,c diamide. 2 ATP + 2 Cob(II)yrinate a,c diamide + [Reduced NADPH---hemoprotein reductase] <=> 2 Triphosphate + 2 Adenosyl cobyrinate a,c diamide + [Oxidized NADPH---hemoprotein reductase] (R12184, EC 2.5.1.17). Catalysed by cob(I)alamin adenosyltransferase: CIT40_02720; cob(I)alamin adenosyltransferase: cobO (CIT40_10785).
Step 2: Adenosyl cobyrinate a,c diamide <=> Adenosyl cobyrinate hexaamide. Adenosyl cobyrinate a,c diamide + 4 L-Glutamine + 4 ATP + 4 H2O <=> Adenosyl cobyrinate hexaamide + 4 L-Glutamate + 4 Orthophosphate + 4 ADP (R05225, EC 6.3.5.10). Catalysed by adenosylcobyric acid synthase: CIT40_10775.
Step 3: Adenosyl cobyrinate hexaamide <=> Adenosyl cobinamide. ATP + Adenosyl cobyrinate hexaamide + (R)-1-Aminopropan-2-ol <=> ADP + Orthophosphate + Adenosyl cobinamide (R07302, EC 6.3.1.10). Catalysed by cobalamin biosynthesis protein CobC: cobD (CIT40_10770); adenosylcobinamide-phosphate synthase: cbiB (CIT40_10765).
Step 4: Adenosyl cobinamide <=> Adenosyl cobinamide phosphate. Adenosyl cobinamide + ATP <=> Adenosyl cobinamide phosphate + ADP (R05221, EC 2.7.1.156). Catalysed by adenosylcobinamide kinase / adenosylcobinamide-phosphate guanylyltransferase: cobU (CIT40_10760). Alternatively: Adenosyl cobinamide + GTP <=> Adenosyl cobinamide phosphate + GDP (R06558, EC 2.7.1.156). Catalysed by adenosylcobinamide kinase / adenosylcobinamide-phosphate guanylyltransferase: cobU.
* Alternative to steps 3-4: Adenosyl cobyrinate hexaamide <=> Adenosyl cobinamide phosphate. Adenosyl cobyrinate hexaamide + D-1-Aminopropan-2-ol O-phosphate + ATP <=> Adenosyl cobinamide phosphate + ADP + Orthophosphate (R06529, EC 6.3.1.10). Catalysed by cobalamin biosynthesis protein CobC: cobD; adenosylcobinamide-phosphate synthase: cbiB.
Step 5: Adenosyl cobinamide phosphate <=> Adenosine-GDP-cobinamide. Adenosyl cobinamide phosphate + GTP <=> Adenosine-GDP-cobinamide + Diphosphate (R05222, EC 2.7.7.62). Catalysed by adenosylcobinamide kinase / adenosylcobinamide-phosphate guanylyltransferase: cobU.
Step 6: New starting compound: Dimethylbenzimidazole <=> N1-(5-Phospho-alpha-D-ribosyl)-5,6-dimethylbenzimidazole. Nicotinate D-ribonucleotide + Dimethylbenzimidazole <=> Nicotinate + N1-(5-Phospho-alpha-D-ribosyl)-5,6-dimethylbenzimidazole + H+ (R04148, EC 2.4.2.21). Catalysed by nicotinate-nucleotide--dimethylbenzimidazole phosphoribosyltransferase: cobT (CIT40_10865).
Step 7: N1-(5-Phospho-alpha-D-ribosyl)-5,6-dimethylbenzimidazole <=> alpha-Ribazole. N1-(5-Phospho-alpha-D-ribosyl)-5,6-dimethylbenzimidazole + H2O <=> alpha-Ribazole + Orthophosphate (R04594, EC 3.1.3.73). Catalysed by alpha-ribazole phosphatase: CIT40_10870, CIT40_19235.
Step 8: Adenosine-GDP-cobinamide + alpha-Ribazole <=> Cobamide coenzyme. Cobamide coenzyme + GMP <=> Adenosine-GDP-cobinamide + alpha-Ribazole (R05223, EC 2.7.8.26). Catalysed by adenosylcobinamide-GDP ribazoletransferase: cobS (CIT40_10755).

Gluconeogenesis, oxaloacetate => fructose-6P (module M00003, complete in this genome):
Step 1: Oxaloacetate <=> Phosphoenolpyruvate. ATP + Oxaloacetate <=> ADP + Phosphoenolpyruvate + CO2 (R00341, EC 4.1.1.49). Catalysed by phosphoenolpyruvate carboxykinase (ATP): CIT40_02120.
Step 2: Phosphoenolpyruvate <=> 2-Phospho-D-glycerate. 2-Phospho-D-glycerate <=> Phosphoenolpyruvate + H2O (R00658, EC 4.2.1.11). Catalysed by enolase 1/2/3: eno (CIT40_16445).
Step 3: 2-Phospho-D-glycerate <=> 3-Phospho-D-glycerate (R01518, EC 5.4.2.11). Catalysed by 2,3-bisphosphoglycerate-dependent phosphoglycerate mutase: CIT40_32010.
Step 4: 3-Phospho-D-glycerate <=> 3-Phospho-D-glyceroyl phosphate. Reaction R01512 (CIT40_27460), as in step 2 of module M00165.
Step 5: 3-Phospho-D-glyceroyl phosphate <=> D-Glyceraldehyde 3-phosphate. Reaction R01061 (gap), as in step 3 of module M00165.
Step 6: D-Glyceraldehyde 3-phosphate <=> Glycerone phosphate. Reaction R01015 (tpiA), as in step 4 of module M00165.
Step 7: Glycerone phosphate + D-Glyceraldehyde 3-phosphate <=> D-Fructose 1,6-bisphosphate. Reaction R01068 (CIT40_27470, fba), as in step 5 of module M00165.
Step 8: D-Fructose 1,6-bisphosphate <=> D-Fructose 6-phosphate. Reaction R00762 (CIT40_07430, glpX), as in step 6 of module M00165.

NAD biosynthesis, aspartate => quinolinate => NAD (module M00115, complete in this genome):
Step 1: L-Aspartate <=> Iminoaspartate. L-Aspartate + Oxygen <=> Iminoaspartate + Hydrogen peroxide (R00481, EC 1.4.3.16). Catalysed by L-aspartate oxidase: CIT40_07200. Alternatively: L-Aspartate + NAD+ <=> Iminoaspartate + NADH + H+ (R07410, EC 1.4.1.21). Catalysed by aspartate dehydrogenase: CIT40_24670. Alternatively: L-Aspartate + NADP+ <=> Iminoaspartate + NADPH + H+ (R07407, EC 1.4.1.21). Catalysed by aspartate dehydrogenase: CIT40_24670.
Step 2: Iminoaspartate <=> Quinolinate. Quinolinate + 2 H2O + Orthophosphate <=> Iminoaspartate + Glycerone phosphate (R04292, EC 2.5.1.72). Catalysed by quinolinate synthase: nadA (CIT40_07205).
Step 3: Quinolinate <=> Nicotinate D-ribonucleotide. Nicotinate D-ribonucleotide + Diphosphate + CO2 <=> Quinolinate + 5-Phospho-alpha-D-ribose 1-diphosphate (R03348, EC 2.4.2.19). Catalysed by nicotinate-nucleotide pyrophosphorylase (carboxylating): nadC (CIT40_07195).
Step 4: Nicotinate D-ribonucleotide <=> Deamino-NAD+. ATP + Nicotinate D-ribonucleotide <=> Diphosphate + Deamino-NAD+ (R03005, EC 2.7.7.18). Catalysed by nicotinate-nucleotide adenylyltransferase: CIT40_00265.
Step 5: Deamino-NAD+ <=> NAD+. ATP + Deamino-NAD+ + Ammonia <=> AMP + Diphosphate + NAD+ (R00189, EC 6.3.1.5). Catalysed by NAD+ synthase: CIT40_11735. Alternatively: ATP + Deamino-NAD+ + L-Glutamine + H2O <=> AMP + Diphosphate + NAD+ + L-Glutamate (R00257, EC 6.3.5.1). Catalysed by NAD+ synthase (glutamine-hydrolysing): CIT40_15490.

PreQ1 biosynthesis, GTP => 7-Aminomethyl-7-deazaguanine (module M00988, complete in this genome):
Step 1: GTP <=> Formamidopyrimidine nucleoside triphosphate. Reaction R00428 (folE), as in step 1 of module M00126.
Step 2: Formamidopyrimidine nucleoside triphosphate <=> 2,5-Diaminopyrimidine nucleoside triphosphate. Reaction R05046 (folE), as in step 2 of module M00126.
Step 3: 2,5-Diaminopyrimidine nucleoside triphosphate <=> 2,5-Diamino-6-(5'-triphosphoryl-3',4'-trihydroxy-2'-oxopentyl)-amino-4-oxopyrimidine. Reaction R05048 (folE), as in step 3 of module M00126.
Step 4: 2,5-Diamino-6-(5'-triphosphoryl-3',4'-trihydroxy-2'-oxopentyl)-amino-4-oxopyrimidine <=> 7,8-Dihydroneopterin 3'-triphosphate. Reaction R04639 (folE), as in step 4 of module M00126.
Step 5: 7,8-Dihydroneopterin 3'-triphosphate <=> 6-Carboxy-5,6,7,8-tetrahydropterin. 7,8-Dihydroneopterin 3'-triphosphate + H2O <=> 6-Carboxy-5,6,7,8-tetrahydropterin + Acetaldehyde + Triphosphate (R09959, EC 4.1.2.50). Catalysed by 6-pyruvoyltetrahydropterin/6-carboxytetrahydropterin synthase: queD (CIT40_29425).
Step 6: 6-Carboxy-5,6,7,8-tetrahydropterin <=> 7-Carboxy-7-carbaguanine. 6-Carboxy-5,6,7,8-tetrahydropterin <=> 7-Carboxy-7-carbaguanine + Ammonia (R10002, EC 4.3.99.3). Catalysed by 7-carboxy-7-deazaguanine synthase: queE (CIT40_06880).
Step 7: 7-Carboxy-7-carbaguanine <=> 7-Cyano-7-carbaguanine. 2 ATP + Ammonia + 7-Carboxy-7-carbaguanine <=> 2 AMP + 2 Diphosphate + 7-Cyano-7-carbaguanine (R09978, EC 6.3.4.20). Catalysed by 7-cyano-7-deazaguanine synthase: queC (CIT40_15145).
Step 8: 7-Cyano-7-carbaguanine <=> 7-Aminomethyl-7-carbaguanine. 7-Aminomethyl-7-carbaguanine + 2 NADP+ <=> 7-Cyano-7-carbaguanine + 2 NADPH + 2 H+ (R07605, EC 1.7.1.13). Catalysed by 7-cyano-7-deazaguanine reductase: queF (CIT40_16450).

Shikimate pathway, phosphoenolpyruvate + erythrose-4P => chorismate (module M00022, complete in this genome):
Step 1: Phosphoenolpyruvate + D-Erythrose 4-phosphate <=> 2-Dehydro-3-deoxy-D-arabino-heptonate 7-phosphate. Phosphoenolpyruvate + D-Erythrose 4-phosphate + H2O <=> 2-Dehydro-3-deoxy-D-arabino-heptonate 7-phosphate + Orthophosphate (R01826, EC 2.5.1.54). Catalysed by 3-deoxy-7-phosphoheptulonate synthase: CIT40_11725, CIT40_14525.
Step 2: 2-Dehydro-3-deoxy-D-arabino-heptonate 7-phosphate <=> 3-Dehydroquinate. 2-Dehydro-3-deoxy-D-arabino-heptonate 7-phosphate <=> 3-Dehydroquinate + Orthophosphate (R03083, EC 4.2.3.4). Catalysed by 3-dehydroquinate synthase: aroB (CIT40_01465).
Step 3: 3-Dehydroquinate <=> 3-Dehydroshikimate. 3-Dehydroquinate <=> 3-Dehydroshikimate + H2O (R03084, EC 4.2.1.10). Catalysed by 3-dehydroquinate dehydratase II: aroQ (CIT40_02400), aroQ (CIT40_14065), CIT40_15255.
Step 4: 3-Dehydroshikimate <=> Shikimate. Shikimate + NADP+ <=> 3-Dehydroshikimate + NADPH + H+ (R02413, EC 1.1.1.25). Catalysed by shikimate dehydrogenase: CIT40_04440.
Step 5: Shikimate <=> Shikimate 3-phosphate. ATP + Shikimate <=> ADP + Shikimate 3-phosphate (R02412, EC 2.7.1.71). Catalysed by shikimate kinase: CIT40_01460.
Step 6: Shikimate 3-phosphate <=> 5-O-(1-Carboxyvinyl)-3-phosphoshikimate. Phosphoenolpyruvate + Shikimate 3-phosphate <=> Orthophosphate + 5-O-(1-Carboxyvinyl)-3-phosphoshikimate (R03460, EC 2.5.1.19). Catalysed by 3-phosphoshikimate 1-carboxyvinyltransferase: aroA (CIT40_31735).
Step 7: 5-O-(1-Carboxyvinyl)-3-phosphoshikimate <=> Chorismate. 5-O-(1-Carboxyvinyl)-3-phosphoshikimate <=> Chorismate + Orthophosphate (R01714, EC 4.2.3.5). Catalysed by chorismate synthase: aroC (CIT40_07755).

Glyoxylate cycle (module M00012, complete in this genome):
Step 1: Acetyl-CoA + Oxaloacetate <=> Citrate. Reaction R00351 (CIT40_01490, CIT40_01495, gltA), as in step 1 of module M00009.
Step 2: Citrate <=> cis-Aconitate. Reaction R01325 (acnA), as in step 2 of module M00009.
Step 3: cis-Aconitate <=> Isocitrate. Reaction R01900 (acnA), as in step 2 of module M00009.
Step 4: Isocitrate <=> Glyoxylate. Isocitrate <=> Succinate + Glyoxylate (R00479, EC 4.1.3.1). Catalysed by isocitrate/methylisocitrate lyase: CIT40_06745.
Step 5: Acetyl-CoA + Glyoxylate <=> (S)-Malate. (S)-Malate + CoA <=> Acetyl-CoA + H2O + Glyoxylate (R00472, EC 2.3.3.9). Catalysed by malate synthase: CIT40_27725. Alternatively: L-Malyl-CoA <=> Acetyl-CoA + Glyoxylate (R00473, EC 4.1.3.24). Catalysed by malyl-CoA/(S)-citramalyl-CoA lyase: CIT40_04560. Then: L-Malyl-CoA + H2O <=> (S)-Malate + CoA (R10612). No gene is listed for this reaction.
Step 6: (S)-Malate <=> Oxaloacetate. Reaction R00342 (mdh), as in step 10 of module M00009.
